Thiamine metabolism in Gardnerella pickettii 00703Bmash
Subsystem of 698958.3 (emmamglass/Gardnerella_Pangenome), a genome-scale metabolic model of Gardnerella pickettii 00703Bmash. It holds 7 reactions and 5 genes.
The model file names no subsystems; reactions are grouped by the subsystem or pathway that their identifiers have in BiGG, VMH, KEGG or MetaCyc, so a group may be only a fragment of its pathway.
The model names genes by KEGG entries, such as gvh:HMPREF9231_0569. These are probably homologs, not this organism's own genes.

1. Thiamin Hydrolase (rxn32104_c), EC 3.5.99.2
   Toxopyrimidine + 4-Methyl-5--2-hydroxyethyl-thiazole => Thiamin + H2O  (cytosol)
   Genes: gvh:HMPREF9231_0569

2. Thiamine Pyrophosphokinase (rxn32226_c), EC 2.7.6.2
   ATP + Thiamin <=> AMP + TPP + H+  (cytosol)
   Genes: gvg:HMPREF0421_21167

3. Thiamin Diphosphate Phosphohydrolase (rxn31790_c), EC 3.6.1.15
   H2O + TPP <=> Phosphate + H+ + Thiamine phosphate  (cytosol)
   Genes: psuu:Psuf_007680

4. Rxnqt-4191.D (rxn33098_c), EC 3.1.3.-, 3.1.3.100, 3.1.3.2
   Thiamine phosphate + H2O => Phosphate + H+ + Thiamin  (cytosol)
   Genes: psuu:Psuf_007680

5. Hydroxymethylpyrimidine Kinase (Phosphorylating) (rxn28046_c), EC 2.7.1.49
   ATP + Toxopyrimidine <=> ADP + H+ + 4-Amino-5-phosphomethyl-2-methylpyrimidine  (cytosol)
   Genes: gvg:HMPREF0421_20209

6. Hydroxymethylpyrimidine Phosphokinase (rxn28109_c), EC 2.7.4.7
   4-Amino-5-phosphomethyl-2-methylpyrimidine + ATP <=> 4-Amino-2-methyl-5-diphosphomethylpyrimidine + ADP  (cytosol)
   Genes: gvg:HMPREF0421_20209

7. Hydroxyethylthiazole Kinase (rxn31983_c), EC 2.7.1.50
   ATP + 4-Methyl-5--2-hydroxyethyl-thiazole <=> 4-Methyl-5--2-phosphoethyl-thiazole + ADP + H+  (cytosol)
   Genes: gvh:HMPREF9231_0090

Genes: gvh:HMPREF9231_0569, gvg:HMPREF0421_21167, gvg:HMPREF0421_20209, gvh:HMPREF9231_0090, psuu:Psuf_007680